Glyoxylate and dicarboxylate metabolism in Salmonella enterica subsp enterica serovar Enteritidis str CDC 2010K 1565
Subsystem of AGORA2 Salmonella enterica subsp enterica serovar Enteritidis str CDC 2010K 1565, a genome-scale metabolic model of Salmonella enterica subsp enterica serovar Enteritidis str CDC 2010K 1565, version 2.01. It holds 11 reactions and 21 genes.

1. formamidase, EC 3.5.1.49
   Formamide + Water -> Formate + Ammonium  (cytosol)

2. Formate Dehydrogenase, EC 1.2.1.2
   Formate + Nicotinamide adenine dinucleotide -> Carbon dioxide + Nicotinamide adenine dinucleotide - reduced  (cytosol)
   Genes: SEEE1565_RS32430 or SEEE1565_RS0123225 or SEEE1565_RS32435 or (SEEE1565_RS28170 or SEEE1565_RS28175) or SEEE1565_RS28185 or SEEE1565_RS28180 or SEEE1565_RS28165

3. Glyoxylate synthase, reversible, EC 2.3.3.9
   Coenzyme A + proton + L-malate <-> Acetyl-CoA + glyoxylate + Water  (cytosol)
   Genes: 886719.3.3187_44.peg

4. glyoxalate carboligase, EC 4.1.1.47
   2 glyoxylate + proton -> 2-Hydroxy-3-oxopropanoate + Carbon dioxide  (cytosol)
   Genes: SEEE1565_RS44785

5. hydroxypyruvate isomerase, EC 5.3.1.22
   3-hydroxypyruvate <-> 2-Hydroxy-3-oxopropanoate  (cytosol)
   Genes: SEEE1565_RS36770 or SEEE1565_RS44790

6. tartronate semialdehyde reductase irreversible
   2-Hydroxy-3-oxopropanoate + proton + Nicotinamide adenine dinucleotide - reduced -> D-glycerate + Nicotinamide adenine dinucleotide  (cytosol)
   Genes: SEEE1565_RS35620 or SEEE1565_RS44795

7. tartronate semialdehyde reductase, NADP, EC 1.1.1.60
   2-Hydroxy-3-oxopropanoate + proton + Nicotinamide adenine dinucleotide phosphate - reduced <-> D-glycerate + Nicotinamide adenine dinucleotide phosphate  (cytosol)
   Genes: SEEE1565_RS44795 or SEEE1565_RS35620

8. Glyoxylate Oxidase
   glyoxylate + Water + Nicotinamide adenine dinucleotide -> 2 proton + Nicotinamide adenine dinucleotide - reduced + oxalate(2-)  (cytosol)
   Genes: SEEE1565_RS35035

9. lacaldehyde reductase (S-propane-1,2-diol forming), EC 1.1.1.77
   proton + (S)-lactaldehyde + Nicotinamide adenine dinucleotide - reduced <-> (S)-propane-1,2-diol + Nicotinamide adenine dinucleotide  (cytosol)
   Genes: SEEE1565_RS34250

10. Phosphoglycolate Phosphatase, EC 3.1.3.18
   2-phosphonatoglycolate(3-) + Water -> glycolate + hydrogenphosphate  (cytosol)
   Genes: SEEE1565_RS39980

11. L(+)-tartrate dehydratase, EC 4.2.1.32
   L-tartrate -> Water + Oxaloacetate  (cytosol)
   Genes: SEEE1565_RS36125 or (SEEE1565_RS41855 or SEEE1565_RS46875 or SEEE1565_RS36130)

Genes: SEEE1565_RS32430, SEEE1565_RS0123225, SEEE1565_RS32435, SEEE1565_RS28170, SEEE1565_RS28175, SEEE1565_RS28185, SEEE1565_RS28180, SEEE1565_RS28165, SEEE1565_RS44785, SEEE1565_RS35035, 886719.3.3187_44.peg, SEEE1565_RS36770, SEEE1565_RS44790, SEEE1565_RS34250, SEEE1565_RS39980, SEEE1565_RS36125, SEEE1565_RS41855, SEEE1565_RS46875, SEEE1565_RS36130, SEEE1565_RS35620, SEEE1565_RS44795